EMBL GEMs Mycoplasma canadense HAZ360 1, a genome-scale metabolic model of Mycoplasma canadense HAZ360 1: subsystems with one or two reactions
The model file names no subsystems; reactions are grouped by the subsystem or pathway that their identifiers have in BiGG, VMH, KEGG or MetaCyc, so a group may be only a fragment of its pathway.

1. Adenylate kinase (Inorganic triphosphate), EC 2.7.4.3
   AMP + Inorganic triphosphate ⇌ ADP + Diphosphate  (cytosol)
   Genes: WP_045434176.1
2. 5-Methylcytosine aminohydrolase, EC 3.5.4.1
   H+ + H2O + 5-Methylcytosine ⇌ Ammonium + Thymine  (cytosol)
Subsystem: Nucleotide Metabolism

1. Adenylate kinase (d form)
   DAMP + DATP ⇌ 2 DADP  (cytosol)
   Genes: WP_045434176.1
2. Adenylate kinase
   CTP + DCMP ⇌ CDP + DCDP  (cytosol)
Subsystem: Nucleotides

1. Pyruvate dehydrogenase (dihydrolipoamide dehydrogenase) reversible, EC 1.8.1.4
   Nicotinamide adenine dinucleotide + Dihydrolipoamide → H+ + Nicotinamide adenine dinucleotide - reduced + Lipoamide  (cytosol)
   Genes: WP_045434056.1
2. Oxoglutarate dehydrogenase (lipoamide), EC 1.2.4.2
   2-Oxoglutarate + H+ + Lipoamide ⇌ CO2 + S Succinyldihydrolipoamide  (cytosol)
Subsystem: TCA cycle

1. Oxoglutarate dehydrogenase (dihydrolipoamide S-succinyltransferase), EC 2.3.1.61
   Coenzyme A + S Succinyldihydrolipoamide → Succinyl-CoA + Dihydrolipoamide  (cytosol)
2. Succinyl-CoA synthetase (ADP-forming), EC 6.2.1.5
   ATP + Coenzyme A + Succinate ⇌ ADP + Phosphate + Succinyl-CoA  (cytosol)
Subsystem: Citric Acid Cycle

1. Alanine racemase, EC 5.1.1.1
   L-Alanine ⇌ D-Alanine  (cytosol)
2. Asparagine synthetase, EC 6.3.1.1
   L-Aspartate + ATP + Ammonium → AMP + L-Asparagine + H+ + Diphosphate  (cytosol)
   Genes: WP_045434043.1
Subsystem: Alanine and Aspartate Metabolism

1. S-adenosylmethione:2-demthylmenaquinone methyltransferase (menaquinone 8)
   2-Demethylmenaquinone 8 + S-Adenosyl-L-methionine + H+ → S-Adenosyl-L-homocysteine + Menaquinol 8  (cytosol)
Subsystem: Ubiquinone Biosynthesis

1. Amylose hydrolysis by alpha-1,4-amylase
   199 H2O + Amylose (n=300 repeat units, alpha-1,4-glc) → 100 D-Glucose + 100 Maltose  (extracellular space)
   Genes: WP_045433133.1
Subsystem: Starch metabolism

1. Adenosine 5'-phosphosulfate reductase;, EC 1.8.4.10
   Adenosine 5'-phosphosulfate + Reduced thioredoxin → AMP + 2 H+ + Sulfite + Oxidized thioredoxin  (cytosol)
Subsystem: Sulfur metabolism

1. L-arginine transport via ABC system, EC 3.6.3.21
   ATP [cytosol] + H2O [cytosol] + L-Arginine [extracellular space] → ADP [cytosol] + L-Arginine [cytosol] + H+ [cytosol] + Phosphate [cytosol]
2. L-serine transport via ABC system
   ATP [cytosol] + H2O [cytosol] + L-Serine [extracellular space] → ADP [cytosol] + H+ [cytosol] + Phosphate [cytosol] + L-Serine [cytosol]
Subsystem: ATP-driven transport

1. Arginine/ornithine antiporter
   Ornithine [cytosol] + L-Arginine [extracellular space] ⇌ L-Arginine [cytosol] + Ornithine [extracellular space]
Subsystem: ARG transport

1. Benzoate CoA ligase, EC 6.2.1.25
   ATP + Coenzyme A + 4 H+ + Benzoate → AMP + Diphosphate + Benzoyl-CoA  (cytosol)
2. Benzoylsuccinyl-CoA thiolase
   Coenzyme A + 4 H+ + O-Succinylbenzoyl-CoA ⇌ Succinyl-CoA + Benzoyl-CoA  (cytosol)
Subsystem: Aromatic Compound degradation

1. Carbamate kinase, EC 2.7.2.2
   ATP + CO2 + Ammonium ⇌ ADP + Carbamoyl phosphate + 2 H+  (cytosol)
   Genes: WP_045433546.1
Subsystem: Nitrogen metabolism

1. Choline sulfate ABC transporter
   ATP [cytosol] + H2O [cytosol] + Choline sulfate [periplasm] → ADP [cytosol] + H+ [cytosol] + Phosphate [cytosol] + Choline sulfate [cytosol]
Subsystem: Transport, ABC system

1. CHOLS LPAREN ex RPAREN
   Choline sulfate [extracellular space] ⇌ Choline sulfate [periplasm]
2. Tetradecanoate transport via facilitated irreversible diffusion (extracellular to periplasm)
   Tetradecanoate (n-C14:0) [extracellular space] → Tetradecanoate (n-C14:0) [periplasm]
Subsystem: Transport, Outer Membrane

1. CHOLINE-SULFATASE-RXN, EC 3.1.6.6
   H2O + Choline sulfate → Choline + H+ + Sulfate  (cytosol)
Subsystem: Alternate Carbon and Nitrogen source, Amines and Polyamines Metabolism

1. Deoxyadenosine kinase, EC 2.7.1.76
   ATP + Deoxyadenosine → ADP + DAMP + H+  (cytosol)
Subsystem: Purine metabolism

1. 6,7-dihydropteridine reductase, EC 1.5.1.34
   H+ + Nicotinamide adenine dinucleotide - reduced + 6,7-Dihydrobiopterin → Nicotinamide adenine dinucleotide + Tetrahydrobiopterin  (cytosol)
Subsystem: Tetrahydrobiopterin

1. D Fructose 1 phosphate D glyceraldehyde 3 phosphate lyase, EC 4.1.2.13
   D-Fructose 1-phosphate ⇌ Dihydroxyacetone phosphate + D-Glyceraldehyde  (cytosol)
   Genes: WP_045433931.1
Subsystem: Fructose and mannose metabolism

1. Glycine hydroxymethyltransferase, reversible, EC 2.1.2.1
   L-Serine + 5,6,7,8-Tetrahydrofolate ⇌ Glycine + H2O + 5,10-Methylenetetrahydrofolate  (cytosol)
   Genes: WP_045433271.1
2. L-threonine dehydrogenase, EC 1.1.1.103
   Nicotinamide adenine dinucleotide + L-Threonine → L-2-Amino-3-oxobutanoate + H+ + Nicotinamide adenine dinucleotide - reduced  (cytosol)
Subsystem: Glycine and Serine Metabolism

1. Glutamate dehydrogenase (NADP), EC 1.4.1.4
   L-Glutamate + H2O + Nicotinamide adenine dinucleotide phosphate ⇌ 2-Oxoglutarate + H+ + Nicotinamide adenine dinucleotide phosphate - reduced + Ammonium  (cytosol)
Subsystem: Glutamate metabolism

1. Glycogen hydrolysis by samylases
   1124 H2O + Glycogen (n=1500 repeat units) (glc alpha 1,4/6 glc) → 750 D-Glucose + 375 Maltose  (extracellular space)
   Genes: WP_045433133.1
Subsystem: Glycogen Metabolism

1. HCO3 equilibration reaction, EC 4.2.1.1
   CO2 + H2O ⇌ H+ + Bicarbonate  (cytosol)
   Genes: none (spontaneous)
Subsystem: Butanoate metabolism

1. Alpha glucosidase, EC 3.2.1.20
   H2O + Maltose → 2 D-Glucose  (cytosol)
   Genes: WP_045433133.1
Subsystem: Starch and sucrose metabolism

1. 2C-methyl-D-erythritol 2,4 cyclodiphosphate dehydratase
   2-C-methyl-D-erythritol 2,4-cyclodiphosphate + H+ → 1-hydroxy-2-methyl-2-(E)-butenyl 4-diphosphate + H2O  (cytosol)
Subsystem: Polyprenyl Metabolism

1. L methionine R oxide reductase  trdrd
   Reduced thioredoxin + L methionine R oxide → H2O + L-Methionine + Oxidized thioredoxin  (cytosol)
   Genes: WP_045434212.1
2. L methionine R oxide  H2O2
   Hydrogen peroxide + L-Methionine → H2O + L methionine R oxide  (cytosol)
   Genes: WP_045434212.1
Subsystem: Amino acids and related molecules

1. NAD kinase  dATP, EC 2.7.1.23
   DATP + Nicotinamide adenine dinucleotide → DADP + H+ + Nicotinamide adenine dinucleotide phosphate  (cytosol)
Subsystem: Nucleotides and nucleic acids

1. Nicotinate-mononucleotide adenylyltransferase, EC 6.3.5.1
   ATP + Deamino-NAD+ + L-Glutamine + H2O → AMP + L-Glutamate + H+ + Nicotinamide adenine dinucleotide + Diphosphate  (cytosol)
   Genes: WP_045433773.1
2. Purine nucleoside phosphorylase, EC 2.4.2.1
   Phosphate + N Ribosylnicotinamide C11H15N2O5 ⇌ H+ + Nicotinamide + Alpha-D-Ribose 1-phosphate  (cytosol)
   Genes: WP_045433859.1
Subsystem: NAD Metabolism

1. Nucleoside-triphosphatase (ATP), EC 3.6.4.9
   ATP + H2O → ADP + H+ + Phosphate  (cytosol)
   Genes: WP_045433200.1 or WP_045433410.1 or WP_045433443.1
2. ATP maintenance requirement, EC 3.6.1.15, 3.6.1.3, 3.6.1.5
   ATP + H2O → ADP + H+ + Phosphate  (cytosol)
   Genes: none (spontaneous)
Subsystem: Biomass and maintenance functions

1. Ornithine carbamoyltransferase, EC 2.1.3.3
   Carbamoyl phosphate + Ornithine ⇌ L-Citrulline + H+ + Phosphate  (cytosol)
   Genes: WP_045433543.1
Subsystem: Arginine and proline metabolism

1. Pyruvate dehydrogenase (lipoamide), EC 1.2.4.1
   H+ + Pyruvate + Lipoamide → CO2 + S-Acetyldihydrolipoamide  (cytosol)
2. Pyruvate dehydrogenase (dihydrolipoamide) reversible, EC 2.3.1.12
   Coenzyme A + S-Acetyldihydrolipoamide ⇌ Acetyl-CoA + Dihydrolipoamide  (cytosol)
Subsystem: Gluconeogenesis

1. L-Phenylalanine,tetrahydrobiopterin:oxygen oxidoreductase (4-hydroxylating) Phenylalanine, tyrosine and tryptophan biosynthesis EC:1.14.16.1
   O2 + L-Phenylalanine + Tetrahydrobiopterin → H2O + L-Tyrosine + 6,7-Dihydrobiopterin  (cytosol)
Subsystem: Homogentisate Pathway

1. Inorganic diphosphatase, EC 3.6.1.1
   H2O + Diphosphate → H+ + 2 Phosphate  (cytosol)
   Genes: WP_045433161.1
Subsystem: Anaplerotic Reactions

1. Phosphoribosylpyrophosphate synthetase, EC 2.7.6.1
   ATP + Alpha-D-Ribose 5-phosphate ⇌ AMP + H+ + 5-Phospho-alpha-D-ribose 1-diphosphate  (cytosol)
   Genes: WP_045433598.1
Subsystem: Histidine metabolism

1. L-allo-Threonine Aldolase, EC 4.1.2.5
   L-Allo-threonine → Acetaldehyde + Glycine  (cytosol)
   Genes: WP_045433271.1
2. Threonine aldolase, EC 4.1.2.5
   L-Threonine → Acetaldehyde + Glycine  (cytosol)
   Genes: WP_045433271.1
Subsystem: Glycine, serine, alanine, and threonine metabolism